# Cationic antimicrobial peptide (CAMP) resistance - Serratia sp. NGAS9
KEGG pathway sern01503
Organism: Serratia sp. NGAS9 (Prokaryotes > Bacteria > Enterobacteria > Serratia)
Genes are placed on KEGG's reference pathway by orthology. The organism may not use every step.
Only part of this genome's gene assignments is listed here.
Class: Human Diseases > Drug resistance: antimicrobial

Interactions and regulation (reference wiring, genes placed by orthology):
C18G peptide activates phoQ.
phoQ activates phoP.
phoP induces expression of pagP, arnB, arnC, arnT and arnE.
pmrA induces expression of arnB, arnC, arnT, arnE and eptA.
sapA binds sapB.
sapD binds sapB.
sapF binds sapC.
nlpE activates cpxA.
sdeX binds sdeY.
The complex of sdeX + sdeY binds hasF.
lpxA activates KDO2-lipid A.

Genes:
lpxA (GUC32_19385): UDP-N-acetylglucosamine acyltransferase [K00677; EC 2.3.1.129]
GUC32_19575: AMIN domain-containing protein [K01448; EC 3.5.1.28]
sdeX (GUC32_04970): multidrug efflux RND transporter periplasmic adaptor subunit SdeX [K03585]
eptA (GUC32_10860): lipid A ethanolaminephosphotransferase [K03760; EC 2.7.8.43]
ppiA (GUC32_22710): peptidyl-prolyl cis-trans isomerase A (cyclophilin A) [K03767; EC 5.2.1.8]
degP (GUC32_03610): serine protease Do [K04771; EC 3.4.21.107]
nlpE (GUC32_19290): copper homeostasis protein (lipoprotein) [K06079]
arnT (GUC32_10610): 4-amino-4-deoxy-L-arabinose transferase [K07264; EC 2.4.2.43]
phoQ (GUC32_09930): two-component system, OmpR family, sensor histidine kinase PhoQ [K07637; EC 2.7.13.3]
cpxA (GUC32_23730): two-component system, OmpR family, sensor histidine kinase CpxA [K07640; EC 2.7.13.3]
phoP (GUC32_09935): two-component system, OmpR family, response regulator PhoP [K07660]
pmrA (GUC32_02020): two-component system, OmpR family, response regulator BasR [K07771]
arnB (GUC32_10590): UDP-4-amino-4-deoxy-L-arabinose-oxoglutarate aminotransferase [K07806; EC 2.6.1.87]
arnC (GUC32_10595): undecaprenyl-phosphate 4-deoxy-4-formamido-L-arabinose transferase [K10012; EC 2.4.2.53]
hasF (GUC32_21050): outer membrane protein [K12340]
arnE (GUC32_10615): undecaprenyl phosphate-alpha-L-ara4N flippase subunit ArnE [K12962]
pagP (GUC32_04375): lipid IVA palmitoyltransferase [K12973; EC 2.3.1.251]
eptB (GUC32_00535): KDO II ethanolaminephosphotransferase [K12975; EC 2.7.8.42]
sdeY (GUC32_04965): multidrug efflux RND transporter permease subunit SdeY [K18138]
sapA (GUC32_12890): cationic peptide transport system substrate-binding protein [K19226]
sapB (GUC32_12895): cationic peptide transport system permease protein [K19227]
sapC (GUC32_12900): cationic peptide transport system permease protein [K19228]
sapD (GUC32_12905): cationic peptide transport system ATP-binding protein [K19229]
sapF (GUC32_12910): cationic peptide transport system ATP-binding protein [K19230]
